e_coli_core (jccvila/Estrelaetal2021_FunctionalAttractors), a genome-scale metabolic model of Escherichia coli str. K-12 substr. MG1655: subsystems with one or two reactions
The model file names no subsystems; reactions are grouped by the subsystem or pathway that their identifiers have in BiGG, VMH, KEGG or MetaCyc, so a group may be only a fragment of its pathway.

- ATP + H2O -> ADP + H+ + Phosphate in the cytosol. ATP maintenance requirement (EC 3.6.1.5, 3.6.3.34, 3.6.3.20, 3.6.3.53, 3.6.3.8, 3.6.3.32, 3.6.4.12, 3.6.3.48, 3.6.3.40, 3.6.3.9, 3.6.3.23, 3.6.3.22, 3.6.3.54, 3.6.3.1, 3.6.1.8, 3.6.3.29, 3.6.3.17, 3.6.3.50, 3.6.3.39, 3.6.3.19, 3.6.3.4, 3.6.3.35, 3.6.3.16, 3.6.4.4, 3.6.3.37, 3.6.4.8, 3.6.3.31, 3.6.3.6, 3.6.4.5, 3.6.3.52, 3.6.3.2, 3.6.3.14, 3.6.3.51, 3.6.3.25, 3.6.3.38, 3.6.3.33, 3.6.3.43, 3.6.4.10, 3.6.4.13, 3.6.3.3, 3.6.3.10, 3.6.3.24, 3.6.3.44, 3.6.3.15, 3.6.3.5, 3.6.1.3, 3.6.1.15, 3.6.4.2, 3.6.4.3, 3.6.3.42, 3.6.3.11, 3.6.3.28, 3.6.3.30, 3.6.4.1, 3.6.4.11, 3.6.3.47, 3.6.4.6, 3.6.3.36, 3.6.3.21, 3.6.3.12, 3.6.3.18, 3.6.3.26, 3.6.3.27, 3.6.3.7, 3.6.4.9, 3.6.4.7, 3.6.3.46, 3.6.3.41, 3.6.3.49), no gene assigned.
- 1.496 3-Phospho-D-glycerate + 3.7478 Acetyl-CoA + 59.81 ATP + 0.361 D-Erythrose 4-phosphate + 0.0709 D-Fructose 6-phosphate + 0.129 Glyceraldehyde 3-phosphate + 0.205 D-Glucose 6-phosphate + 0.2557 L-Glutamine + 4.9414 L-Glutamate + 59.81 H2O + 3.547 NAD+ + 13.0279 NADPH + 1.7867 Oxaloacetate + 0.5191 Phosphoenolpyruvate + 2.8328 Pyruvate + 0.8977 Alpha-D-Ribose 5-phosphate + 0.169 CAFBA cost fake metabolite -> 59.81 ADP + 4.1182 2-Oxoglutarate + 3.7478 CoA + 59.81 H+ + 3.547 NADH + 13.0279 NADP+ + 59.81 Phosphate in the cytosol. Biomass Objective Function with GAM, no gene assigned.
Subsystem: Biomass and maintenance functions

- AMP + ATP + 0.000945176 CAFBA cost fake metabolite -> 2 ADP in the cytosol. Adenylate kinase (EC 2.7.4.3), encoded by adk.
- 2 ADP + 0.000945176 CAFBA cost fake metabolite -> AMP + ATP in the cytosol. Adenylate kinase (EC 2.7.4.3), encoded by adk.
Subsystem: Nucleotide Salvage Pathway